2702.157 (emmamglass/bacterialvaginosis_interactions): Citrate cycle (TCA cycle)
Organism: Gardnerella vaginalis
3 reactions and 4 genes.
The model file names no subsystems; reactions are grouped by the subsystem or pathway that their identifiers have in BiGG, VMH, KEGG or MetaCyc, so a group may be only a fragment of its pathway.
The model names genes by KEGG entries, such as gva:HMPREF0424_0636. These are probably homologs, not this organism's own genes.

- Succinate + Q <-> QH2 + Fumarate in the cytosol. Complex_II (EC 1.3.5.1), encoded by gva:HMPREF0424_0636 or gva:HMPREF0424_0867.
- L-Malate <-> H2O + Fumarate in the cytosol. Fumarate Hydratase (EC 4.2.1.2), encoded by ccv:CCV52592_0433.
- NAD + L-Malate <-> NADH + Oxaloacetate + H+ in the cytosol. Malate Dehydrogenase (Nad) (EC 1.1.1.299, 1.1.1.37), encoded by gva:HMPREF0424_0584.